Cardiolipin Biosynthesis CL(15:0/20:0/i-20:0/i-24:0) (SMP0662704)

Organism: Rattus norvegicus
Category: Metabolite Pathway / Metabolic
Propagated by homology from SMP0222190

Summary
Cardiolipin (CL) is an important component of the inner mitochondrial membrane where it constitutes about 20% of the total lipid composition. It is essential for the optimal function of numerous enzymes that are involved in mitochondrial energy metabolism (Wikipedia). Cardiolipin biosynthesis occurs mainly in the mitochondria, but there also exists an alternative synthesis route for CDP-diacylglycerol that takes place in the endoplasmic reticulum. This second route may supplement this pathway. All membrane-localized enzymes are coloured dark green in the image. First, dihydroxyacetone phosphate (or glycerone phosphate) from glycolysis is used by the cytosolic enzyme glycerol-3-phosphate dehydrogenase [NAD(+)] to synthesize sn-glycerol 3-phosphate. Second, the mitochondrial outer membrane enzyme glycerol-3-phosphate acyltransferase esterifies an acyl-group to the sn-1 position of sn-glycerol 3-phosphate to form 1-acyl-sn-glycerol 3-phosphate (lysophosphatidic acid or LPA). Third, the enzyme 1-acyl-sn-glycerol-3-phosphate acyltransferase converts LPA into phosphatidic acid (PA or 1,2-diacyl-sn-glycerol 3-phosphate) by esterifying an acyl-group to the sn-2 position of the glycerol backbone. PA is then transferred to the inner mitochondrial membrane to continue cardiolipin synthesis. Fourth, magnesium-dependent phosphatidate cytidylyltransferase catalyzes the conversion of PA into CDP-diacylglycerol. Fifth, CDP-diacylglycerol--glycerol-3-phosphate 3-phosphatidyltransferase synthesizes phosphatidylglycerophosphate (PGP). Sixth, phosphatidylglycerophosphatase and protein-tyrosine phosphatase dephosphorylates PGP to form phosphatidylglycerol (PG). Last, cardiolipin synthase catalyzes the synthesis of cardiolipin by transferring a phosphatidyl group from a second CDP-diacylglycerol to PG. It requires a divalent metal cation cofactor.

References
PMID 15057822, PMID 22673903, PMID 15489334, PMID 15632090